L-threonine degradation I in an organism or community that the file does not name
Subsystem of SRR22360819_bin.4 (ParkinsonLab/Chicken_microbiome), a genome-scale metabolic model of an organism or community that the file does not name. It holds 4 reactions and 3 genes.

- L-Serine -> NH3 + Pyruvate in the cytosol. L-serine ammonia-lyase (EC 4.3.1.19, 4.2.1.16), encoded by k141_135964_14038_12842.
- Phosphate + Propionyl-CoA <-> CoA + Propionyl phosphate in the cytosol. propanoyl-CoA:phosphate propanoyltransferase (EC 2.3.1.222), encoded by k141_91140_8183_7188.
- L-Threonine -> NH3 + 2-Oxobutyrate in the cytosol. L-threonine ammonia-lyase (2-oxobutanoate-forming) (EC 4.3.1.19, 4.2.1.16), encoded by k141_135964_14038_12842.
- H+ + ATP + Isobutyrate <-> ADP + 2-Methylpropionyl phosphate in the cytosol. ATP:branched-chain-fatty-acid 1-phosphotransferase (EC 2.7.2.7, 2.7.2.1, 2.7.2.15, 2.7.2.14), encoded by k141_91140_7151_5946.